KBase model GCF_001854245.1: Glycerophospholipid metabolism
Organism: Desulfococcus multivorans
98 reactions and 13 genes.
The model file names no subsystems; reactions are grouped by the subsystem or pathway that their identifiers have in BiGG, VMH, KEGG or MetaCyc, so a group may be only a fragment of its pathway.

- H2O + 1-Acyl-sn-glycero-3-phosphoethanolamine hexadec-9-enoyl <-> H+ + Glycerophosphoethanolamine + hexadecenoate in the cytosol. Lysophospholipase L1 (2-acylglycerophosphoethanolamine, n-C16:1) (periplasm) (EC 3.1.1.5), encoded by dmul_RS11900.
- H2O + 2-Acyl-sn-glycero-3-phosphoethanolamine dodecanoyl <-> H+ + Glycerophosphoethanolamine + ddca in the cytosol. Lysophospholipase L2 (2-acylglycerophosphoethanolamine, n-C12:0) (EC 3.1.1.5), encoded by dmul_RS11900.
- H2O + L-2-Lysophosphatidylethanolamine <-> H+ + Glycerophosphoethanolamine + octadecenoate in the cytosol. Lysophospholipase L1 (2-acylglycerophosphoethanolamine, n-C18:1) (periplasm) (EC 3.1.1.5), encoded by dmul_RS11900.
- H2O + 2-Acyl-sn-glycero-3-phosphoethanolamine (n-C16:0) <-> H+ + Palmitate + Glycerophosphoethanolamine in the cytosol. Lysophospholipase L2 (2-acylglycerophosphoethanolamine, n-C16:0) (EC 3.1.1.5), encoded by dmul_RS11900.
- H2O + 1-hexadecanoyl-sn-glycerol 3-phosphate <-> 2 H+ + Glycerol-3-phosphate + Palmitate in the cytosol. Lysophospholipase L1 (2-acylglycerophosphotidate, n-C16:0) (periplasm) (EC 3.1.1.5), encoded by dmul_RS11900.
- H2O + 2-dodecanoyl-sn-glycerol 3-phosphate <-> 2 H+ + Glycerol-3-phosphate + ddca in the cytosol. Lysophospholipase L2 (2-acylglycerophosphotidate, n-C12:0) (EC 3.1.1.5), encoded by dmul_RS11900.
- H2O + 1-dodecanoyl-sn-glycerol 3-phosphate <-> H+ + Glycerol-3-phosphate + ddca in the cytosol. Lysophospholipase L1 (2-acylglycerophosphotidate, n-C12:0) (periplasm) (EC 3.1.1.5), encoded by dmul_RS11900.
- H2O + 2-octadec-11-enoyl-sn-glycerol 3-phosphate <-> 2 H+ + Glycerol-3-phosphate + octadecenoate in the cytosol. Lysophospholipase L2 (2-acylglycerophosphotidate, n-C18:1) (EC 3.1.1.5), encoded by dmul_RS11900.
- H2O + 1-octadec-11-enoyl-sn-glycerol 3-phosphate <-> 2 H+ + Glycerol-3-phosphate + octadecenoate in the cytosol. Lysophospholipase L1 (2-acylglycerophosphotidate, n-C18:1) (periplasm) (EC 3.1.1.5), encoded by dmul_RS11900.
- NADP + Glycerol-3-phosphate <-> NADPH + H+ + Glycerone-phosphate in the cytosol. sn-Glycerol-3-phosphate:NADP+ 2-oxidoreductase (EC 1.1.1.94), encoded by dmul_RS15025.
- NAD + Glycerol-3-phosphate <-> NADH + H+ + Glycerone-phosphate in the cytosol. sn-Glycerol-3-phosphate:NAD+ 2-oxidoreductase (EC 1.1.1.8, 1.1.1.94), encoded by dmul_RS15025.
- FAD + H+ + Glycerol-3-phosphate <-> Glycerone-phosphate + FADH2 in the cytosol. sn-Glycerol-3-phosphate:(acceptor) 2-oxidoreductase (EC 1.1.5.3, 1.1.99.5), encoded by dmul_RS04505.
- H+ + Glycerol-3-phosphate + Octadecanoyl-ACP -> ACP + 1-octadecanoyl-sn-glycerol 3-phosphate in the cytosol. glycerol-3-phosphate acyltransferase (C18:0) (EC 2.3.1.15), encoded by dmul_RS12330 or dmul_RS05065.
- H2O + 1-octadecanoyl-sn-glycerol 3-phosphate <-> H+ + Glycerol-3-phosphate + ocdca in the cytosol. Lysophospholipase L1 (2-acylglycerophosphotidate, n-C18:0) (periplasm) (EC 3.1.1.5), encoded by dmul_RS11900.
- Glycerol-3-phosphate + CDP-1,2-dihexadecanoylglycerol <-> CMP + Phosphatidylglycerophosphate dihexadecanoyl in the cytosol. Phosphatidylglycerol synthase (n-C16:0) (EC 2.7.8.5), encoded by dmul_RS11325.
- H2O + Phosphatidylglycerophosphate dihexadecanoyl -> Phosphate + H+ + Phosphatidylglycerol dihexadecanoyl in the cytosol. phosphatidylglycerol phosphate phosphatase (n-C16:0) (EC 3.1.3.27), encoded by dmul_RS17305.
- Glycerol-3-phosphate + CDP-1,2-dioctadec-11-enoylglycerol <-> CMP + Phosphatidylglycerophosphate dioctadec-11-enoyl in the cytosol. Phosphatidylglycerol synthase (n-C18:1) (EC 2.7.8.5), encoded by dmul_RS11325.
- H2O + Phosphatidylglycerophosphate dioctadec-11-enoyl -> Phosphate + H+ + Phosphatidylglycerol dioctadec-11-enoyl in the cytosol. phosphatidylglycerol phosphate phosphatase (n-C18:1) (EC 3.1.3.27), encoded by dmul_RS17305.
- H2O + 2-octadecanoyl-sn-glycerol 3-phosphate <-> 2 H+ + Glycerol-3-phosphate + ocdca in the cytosol. Lysophospholipase L2 (2-acylglycerophosphotidate, n-C18:0) (EC 3.1.1.5), encoded by dmul_RS11900.
- H2O + 2-hexadec-9-enoyl-sn-glycerol 3-phosphate <-> 2 H+ + Glycerol-3-phosphate + hexadecenoate in the cytosol. Lysophospholipase L2 (2-acylglycerophosphotidate, n-C16:1) (EC 3.1.1.5), encoded by dmul_RS11900.
- Glycerol-3-phosphate + Dodecanoyl-ACP -> ACP + 1-dodecanoyl-sn-glycerol 3-phosphate in the cytosol. glycerol-3-phosphate acyltransferase (C12:0) (EC 2.3.1.15), encoded by dmul_RS12330 or dmul_RS05065.
- H+ + Dodecanoyl-ACP + 1-dodecanoyl-sn-glycerol 3-phosphate -> ACP + 1,2-didodecanoyl-sn-glycerol 3-phosphate in the cytosol. 1-tetradecanoyl-sn-glycerol 3-phosphate O-acyltransferase (n-C12:0) (EC 2.3.1.51), encoded by dmul_RS08120 and dmul_RS04365.
- CTP + 1,2-didodecanoyl-sn-glycerol 3-phosphate <-> PPi + H+ + CDP-1,2-didodecanoylglycerol in the cytosol. CDP-diacylglycerol synthetase (n-C12:0) (EC 2.7.7.41), encoded by dmul_RS06110.
- Glycerol-3-phosphate + CDP-1,2-didodecanoylglycerol <-> CMP + Phosphatidylglycerophosphate didodecanoyl in the cytosol. Phosphatidylglycerol synthase (n-C12:0) (EC 2.7.8.5), encoded by dmul_RS11325.
- H2O + Phosphatidylglycerophosphate didodecanoyl -> Phosphate + H+ + Phosphatidylglycerol didodecanoyl in the cytosol. phosphatidylglycerol phosphate phosphatase (n-C14:0) (EC 3.1.3.27), encoded by dmul_RS17305.
- ATP + 1,2-Diacyl-sn-glycerol didodecanoyl <-> ADP + 1,2-didodecanoyl-sn-glycerol 3-phosphate in the cytosol. diacylglycerol kinase (n-C12:0) (EC 2.7.1.107), encoded by dmul_RS18075.
- Glycerol-3-phosphate + CDP-1,2-dioctadecanoylglycerol <-> CMP + Phosphatidylglycerophosphate dioctadecanoyl in the cytosol. Phosphatidylglycerol synthase (n-C18:0) (EC 2.7.8.5), encoded by dmul_RS11325.
- H2O + Phosphatidylglycerophosphate dioctadecanoyl -> Phosphate + H+ + Phosphatidylglycerol dioctadecanoyl in the cytosol. phosphatidylglycerol phosphate phosphatase (n-C18:0) (EC 3.1.3.27), encoded by dmul_RS17305.
- H2O + 2-hexadecanoyl-sn-glycerol 3-phosphate <-> 2 H+ + Glycerol-3-phosphate + Palmitate in the cytosol. Lysophospholipase L2 (2-acylglycerophosphotidate, n-C16:0) (EC 3.1.1.5), encoded by dmul_RS11900.
- Glycerol-3-phosphate + Myristoyl-ACP -> ACP + 1-tetradecanoyl-sn-glycerol 3-phosphate in the cytosol. glycerol-3-phosphate acyltransferase (C14:0) (EC 2.3.1.15), encoded by dmul_RS12330 or dmul_RS05065.
- H+ + Myristoyl-ACP + 1-tetradecanoyl-sn-glycerol 3-phosphate -> ACP + 1,2-ditetradecanoyl-sn-glycerol 3-phosphate in the cytosol. 1-tetradecanoyl-sn-glycerol 3-phosphate O-acyltransferase (n-C14:0) (EC 2.3.1.51), encoded by dmul_RS08120 and dmul_RS04365.
- CTP + 1,2-ditetradecanoyl-sn-glycerol 3-phosphate <-> PPi + H+ + CDP-1,2-ditetradecanoylglycerol in the cytosol. CDP-diacylglycerol synthetase (n-C14:0) (EC 2.7.7.41), encoded by dmul_RS06110.
- Glycerol-3-phosphate + CDP-1,2-ditetradecanoylglycerol <-> CMP + Phosphatidylglycerophosphate ditetradecanoyl in the cytosol. Phosphatidylglycerol synthase (n-C14:0) (EC 2.7.8.5), encoded by dmul_RS11325.
- H2O + Phosphatidylglycerophosphate ditetradecanoyl -> Phosphate + H+ + Phosphatidylglycerol ditetradecanoyl in the cytosol. phosphatidylglycerol phosphate phosphatase (n-C14:0) (EC 3.1.3.27), encoded by dmul_RS17305.
- ATP + 1,2-Diacyl-sn-glycerol ditetradecanoyl <-> ADP + 1,2-ditetradecanoyl-sn-glycerol 3-phosphate in the cytosol. diacylglycerol kinase (n-C14:0) (EC 2.7.1.107), encoded by dmul_RS18075.
- H2O + 1-tetradecanoyl-sn-glycerol 3-phosphate <-> H+ + Glycerol-3-phosphate + Myristic acid in the cytosol. Lysophospholipase L1 (2-acylglycerophosphotidate, n-C14:0) (periplasm) (EC 3.1.1.5), encoded by dmul_RS11900.
- 2 H+ + Glycerol-3-phosphate + Octadecenoyl-ACP -> ACP + 1-octadec-11-enoyl-sn-glycerol 3-phosphate in the cytosol. glycerol-3-phosphate acyltransferase (C18:1) (EC 2.3.1.15), encoded by dmul_RS12330 or dmul_RS05065.
- H+ + Octadecenoyl-ACP + 1-octadec-11-enoyl-sn-glycerol 3-phosphate -> ACP + 1,2-dioctadec-11-enoyl-sn-glycerol 3-phosphate in the cytosol. 1-octadec-7-enoyl-sn-glycerol 3-phosphate O-acyltransferase (n-C18:1) (EC 2.3.1.51), encoded by dmul_RS08120 and dmul_RS04365.
- ATP + 1,2-Diacyl-sn-glycerol dioctadec-11-enoyl <-> ADP + 1,2-dioctadec-11-enoyl-sn-glycerol 3-phosphate in the cytosol. diacylglycerol kinase (n-C18:1) (EC 2.7.1.107), encoded by dmul_RS18075.
- CTP + 1,2-dioctadec-11-enoyl-sn-glycerol 3-phosphate <-> PPi + H+ + CDP-1,2-dioctadec-11-enoylglycerol in the cytosol. CDP-diacylglycerol synthetase (n-C18:1) (EC 2.7.7.41), encoded by dmul_RS06110.
- Glycerol-3-phosphate + CDP-1,2-ditetradec-7-enoylglycerol <-> CMP + Phosphatidylglycerophosphate ditetradec-7-enoyl in the cytosol. Phosphatidylglycerol synthase (n-C14:1) (EC 2.7.8.5), encoded by dmul_RS11325.
- H2O + Phosphatidylglycerophosphate ditetradec-7-enoyl -> Phosphate + H+ + Phosphatidylglycerol ditetradec-7-enoyl in the cytosol. phosphatidylglycerol phosphate phosphatase (n-C14:1) (EC 3.1.3.27), encoded by dmul_RS17305.
- H2O + 2-tetradecanoyl-sn-glycerol 3-phosphate <-> 2 H+ + Glycerol-3-phosphate + Myristic acid in the cytosol. Lysophospholipase L2 (2-acylglycerophosphotidate, n-C14:0) (EC 3.1.1.5), encoded by dmul_RS11900.
- 2 H+ + Glycerol-3-phosphate + Tetradecenoyl-ACP -> ACP + 1-tetradec-7-enoyl-sn-glycerol 3-phosphate in the cytosol. glycerol-3-phosphate acyltransferase (C14:1) (EC 2.3.1.15), encoded by dmul_RS12330 or dmul_RS05065.
- H2O + 1-tetradec-7-enoyl-sn-glycerol 3-phosphate -> 2 H+ + Glycerol-3-phosphate + tetradecenoate in the cytosol. Lysophospholipase L1 (2-acylglycerophosphotidate, n-C14:1) (periplasm) (EC 3.1.1.5), encoded by dmul_RS11900.
- 2 H+ + Glycerol-3-phosphate + Hexadecenoyl-ACP -> ACP + 1-hexadec-9-enoyl-sn-glycerol 3-phosphate in the cytosol. glycerol-3-phosphate acyltransferase (C16:1) (EC 2.3.1.15), encoded by dmul_RS12330 or dmul_RS05065.
- H+ + Hexadecenoyl-ACP + 1-hexadec-9-enoyl-sn-glycerol 3-phosphate -> ACP + 1,2-dihexadec-9-enoyl-sn-glycerol 3-phosphate in the cytosol. 1-hexadec-7-enoyl-sn-glycerol 3-phosphate O-acyltransferase (n-C16:1) (EC 2.3.1.51), encoded by dmul_RS08120 and dmul_RS04365.
- CTP + 1,2-dihexadec-9-enoyl-sn-glycerol 3-phosphate <-> PPi + H+ + CDP-1,2-dihexadec-9-enoylglycerol in the cytosol. CDP-diacylglycerol synthetase (n-C16:1) (EC 2.7.7.41), encoded by dmul_RS06110.
- Glycerol-3-phosphate + CDP-1,2-dihexadec-9-enoylglycerol <-> CMP + Phosphatidylglycerophosphate dihexadec-9-enoyl in the cytosol. Phosphatidylglycerol synthase (n-C16:1) (EC 2.7.8.5), encoded by dmul_RS11325.
- H2O + Phosphatidylglycerophosphate dihexadec-9-enoyl -> Phosphate + H+ + Phosphatidylglycerol dihexadec-9-enoyl in the cytosol. phosphatidylglycerol phosphate phosphatase (n-C16:1) (EC 3.1.3.27), encoded by dmul_RS17305.
- ATP + 1,2-Diacyl-sn-glycerol dihexadec-9-enoyl <-> ADP + 1,2-dihexadec-9-enoyl-sn-glycerol 3-phosphate in the cytosol. diacylglycerol kinase (n-C16:1) (EC 2.7.1.107), encoded by dmul_RS18075.
- H2O + 1-hexadec-9-enoyl-sn-glycerol 3-phosphate <-> 2 H+ + Glycerol-3-phosphate + hexadecenoate in the cytosol. Lysophospholipase L1 (2-acylglycerophosphotidate, n-C16:1) (periplasm) (EC 3.1.1.5), encoded by dmul_RS11900.
- 2 H+ + Glycerol-3-phosphate + Palmitoyl-ACP -> ACP + 1-hexadecanoyl-sn-glycerol 3-phosphate in the cytosol. glycerol-3-phosphate acyltransferase (C16:0) (EC 2.3.1.15), encoded by dmul_RS12330 or dmul_RS05065.
- H+ + Palmitoyl-ACP + 1-hexadecanoyl-sn-glycerol 3-phosphate -> ACP + 1,2-dihexadecanoyl-sn-glycerol 3-phosphate in the cytosol. 1-hexadecanoyl-sn-glycerol 3-phosphate O-acyltransferase (n-C16:0) (EC 2.3.1.51), encoded by dmul_RS08120 and dmul_RS04365.
- ATP + 1,2-Diacyl-sn-glycerol dihexadecanoyl <-> ADP + 1,2-dihexadecanoyl-sn-glycerol 3-phosphate in the cytosol. diacylglycerol kinase (n-C16:0) (EC 2.7.1.107), encoded by dmul_RS18075.
- CTP + 1,2-dihexadecanoyl-sn-glycerol 3-phosphate <-> PPi + H+ + CDP-1,2-dihexadecanoylglycerol in the cytosol. CDP-diacylglycerol synthetase (n-C16:0) (EC 2.7.7.41), encoded by dmul_RS06110.
- H2O + 1-Acyl-sn-glycero-3-phosphoglycerol hexadec-9-enoyl <-> H+ + Glycerophosphoglycerol + hexadecenoate in the cytosol. Lysophospholipase L1 (2-acylglycerophosphoglycerol, n-C16:1) (periplasm) (EC 3.1.1.5), encoded by dmul_RS11900.
- H2O + Glycerophosphoglycerol -> H+ + Glycerol-3-phosphate + Glycerol in the cytosol. Glycerophosphodiester phosphodiesterase (Glycerophosphoglycerol) (EC 3.1.4.46), encoded by dmul_RS19355.
- H2O + 2-Acyl-sn-glycero-3-phosphoglycerol dodecanoyl <-> H+ + ddca + Glycerophosphoglycerol in the cytosol. Lysophospholipase L2 (2-acylglycerophosphoglycerol, n-C12:0) (EC 3.1.1.5), encoded by dmul_RS11900.
- H2O + 1-Acyl-sn-glycero-3-phosphoethanolamine dodecanoyl <-> H+ + Glycerophosphoethanolamine + ddca in the cytosol. Lysophospholipase L1 (2-acylglycerophosphoethanolamine, n-C12:0) (periplasm) (EC 3.1.1.5), encoded by dmul_RS11900.
- H2O + 2-Acyl-sn-glycero-3-phosphoethanolamine octadec-11-enoyl <-> H+ + Glycerophosphoethanolamine + octadecenoate in the cytosol. Lysophospholipase L2 (2-acylglycerophosphoethanolamine, n-C18:1) (EC 3.1.1.5), encoded by dmul_RS11900.
- H2O + 2-Acyl-sn-glycero-3-phosphoethanolamine tetradecanoyl <-> H+ + Glycerophosphoethanolamine + Myristic acid in the cytosol. Lysophospholipase L2 (2-acylglycerophosphoethanolamine, n-C14:0) (EC 3.1.1.5), encoded by dmul_RS11900.
- H2O + 2-Acyl-sn-glycero-3-phosphoethanolamine (n-C18:0) <-> H+ + Glycerophosphoethanolamine + ocdca in the cytosol. Lysophospholipase L2 (2-acylglycerophosphoethanolamine, n-C18:0) (EC 3.1.1.5), encoded by dmul_RS11900.
- H2O + 1-Acyl-sn-glycero-3-phosphoethanolamine tetradecanoyl <-> H+ + Glycerophosphoethanolamine + Myristic acid in the cytosol. Lysophospholipase L1 (2-acylglycerophosphoethanolamine, n-C14:0) (periplasm) (EC 3.1.1.5), encoded by dmul_RS11900.
- H2O + Glycerophosphoethanolamine -> H+ + Glycerol-3-phosphate + Aminoethanol in the cytosol. sn-Glycero-3-phosphoethanolamine glycerophosphohydrolase (EC 3.1.4.2, 3.1.4.46), encoded by dmul_RS19355.
- H2O + 1-Acyl-sn-glycero-3-phosphoethanolamine hexadecanoyl <-> H+ + Palmitate + Glycerophosphoethanolamine in the cytosol. Lysophospholipase L1 (2-acylglycerophosphoethanolamine, n-C16:0) (periplasm) (EC 3.1.1.5), encoded by dmul_RS11900.
- H2O + 1-Acyl-sn-glycero-3-phosphoglycerol hexadecanoyl <-> H+ + Palmitate + Glycerophosphoglycerol in the cytosol. Lysophospholipase L1 (2-acylglycerophosphoglycerol, n-C16:0) (periplasm) (EC 3.1.1.5), encoded by dmul_RS11900.
- H2O + 2-Acyl-sn-glycero-3-phosphoglycerol hexadecanoyl <-> H+ + Palmitate + Glycerophosphoglycerol in the cytosol. Lysophospholipase L2 (2-acylglycerophosphoglycerol, n-C16:0) (EC 3.1.1.5), encoded by dmul_RS11900.
- H2O + 1-Acyl-sn-glycero-3-phosphoglycerol octadecanoyl <-> H+ + ocdca + Glycerophosphoglycerol in the cytosol. Lysophospholipase L1 (2-acylglycerophosphoglycerol, n-C18:0) (periplasm) (EC 3.1.1.5), encoded by dmul_RS11900.
- H2O + 2-Acyl-sn-glycero-3-phosphoglycerol octadecanoyl <-> H+ + ocdca + Glycerophosphoglycerol in the cytosol. Lysophospholipase L2 (2-acylglycerophosphoglycerol, n-C18:0) (EC 3.1.1.5), encoded by dmul_RS11900.
- H2O + 1-Acyl-sn-glycero-3-phosphoglycerol tetradec-7-enoyl <-> H+ + Glycerophosphoglycerol + tetradecenoate in the cytosol. Lysophospholipase L1 (2-acylglycerophosphoglycerol, n-C14:1) (periplasm) (EC 3.1.1.5), encoded by dmul_RS11900.
- H2O + 2-Acyl-sn-glycero-3-phosphoglycerol tetradecanoyl <-> H+ + Glycerophosphoglycerol + Myristic acid in the cytosol. Lysophospholipase L2 (2-acylglycerophosphoglycerol, n-C14:0) (EC 3.1.1.5), encoded by dmul_RS11900.
- H2O + 2-Acyl-sn-glycero-3-phosphoglycerol octadec-11-enoyl <-> H+ + Glycerophosphoglycerol + octadecenoate in the cytosol. Lysophospholipase L2 (2-acylglycerophosphoglycerol, n-C18:1) (EC 3.1.1.5), encoded by dmul_RS11900.
- H2O + 1-Acyl-sn-glycero-3-phosphoglycerol dodecanoyl <-> H+ + ddca + Glycerophosphoglycerol in the cytosol. Lysophospholipase L1 (2-acylglycerophosphoglycerol, n-C12:0) (periplasm) (EC 3.1.1.5), encoded by dmul_RS11900.
- H2O + 1-Acyl-sn-glycero-3-phosphoglycerol tetradecanoyl <-> H+ + Glycerophosphoglycerol + Myristic acid in the cytosol. Lysophospholipase L1 (2-acylglycerophosphoglycerol, n-C14:0) (periplasm) (EC 3.1.1.5), encoded by dmul_RS11900.
- H2O + 1-Acyl-sn-glycero-3-phosphoglycerol octadec-11-enoyl <-> H+ + Glycerophosphoglycerol + octadecenoate in the cytosol. Lysophospholipase L1 (2-acylglycerophosphoglycerol, n-C18:1) (periplasm) (EC 3.1.1.5), encoded by dmul_RS11900.
- H2O + 2-Acyl-sn-glycero-3-phosphoglycerol hexadec-9-enoyl <-> H+ + Glycerophosphoglycerol + hexadecenoate in the cytosol. Lysophospholipase L2 (2-acylglycerophosphoglycerol, n-C16:1) (EC 3.1.1.5), encoded by dmul_RS11900.
- H2O + 2-Acyl-sn-glycero-3-phosphoethanolamine hexadec-9-enoyl <-> H+ + Glycerophosphoethanolamine + hexadecenoate in the cytosol. Lysophospholipase L2 (2-acylglycerophosphoethanolamine, n-C16:1) (EC 3.1.1.5), encoded by dmul_RS11900.
- H2O + 1-Acyl-sn-glycero-3-phosphoethanolamine tetradec-7-enoyl <-> H+ + Glycerophosphoethanolamine + tetradecenoate in the cytosol. Lysophospholipase L1 (2-acylglycerophosphoethanolamine, n-C14:1) (periplasm) (EC 3.1.1.5), encoded by dmul_RS11900.
- H+ + Tetradecenoyl-ACP + 1-tetradec-7-enoyl-sn-glycerol 3-phosphate -> ACP + 1,2-ditetradec-7-enoyl-sn-glycerol 3-phosphate in the cytosol. 1-tetradec-7-enoyl-sn-glycerol 3-phosphate O-acyltransferase (n-C14:1) (EC 2.3.1.51), encoded by dmul_RS08120 and dmul_RS04365.
- ATP + 1,2-Diacyl-sn-glycerol ditetradec-7-enoyl <-> ADP + 1,2-ditetradec-7-enoyl-sn-glycerol 3-phosphate in the cytosol. diacylglycerol kinase (n-C14:1) (EC 2.7.1.107), encoded by dmul_RS18075.
- CTP + 1,2-ditetradec-7-enoyl-sn-glycerol 3-phosphate <-> PPi + H+ + CDP-1,2-ditetradec-7-enoylglycerol in the cytosol. CDP-diacylglycerol synthetase (n-C14:1) (EC 2.7.7.41), encoded by dmul_RS06110.
- 2 H+ + Octadecanoyl-ACP + 1-octadecanoyl-sn-glycerol 3-phosphate -> ACP + 1,2-dioctadecanoyl-sn-glycerol 3-phosphate in the cytosol. 1-octadecanoyl-sn-glycerol 3-phosphate O-acyltransferase (n-C18:0) (EC 2.3.1.51), encoded by dmul_RS08120 and dmul_RS04365.
- CTP + 1,2-dioctadecanoyl-sn-glycerol 3-phosphate <-> PPi + H+ + CDP-1,2-dioctadecanoylglycerol in the cytosol. CDP-diacylglycerol synthetase (n-C18:0) (EC 2.7.7.41), encoded by dmul_RS06110.
- L-Serine + CDP-1,2-dioctadecanoylglycerol -> CMP + 2 H+ + phosphatidylserine dioctadecanoyl in the cytosol. Phosphatidylserine syntase (n-C18:0) (EC 2.7.8.8), no gene assigned.
- 2 H+ + phosphatidylserine dioctadecanoyl <-> CO2 + phosphatidylethanolamine dioctadecanoyl in the cytosol. Phosphatidylserine decarboxylase (n-C18:0) (EC 4.1.1.65), encoded by dmul_RS06390.
- ATP + 1,2-Diacyl-sn-glycerol dioctadecanoyl <-> ADP + 1,2-dioctadecanoyl-sn-glycerol 3-phosphate in the cytosol. diacylglycerol kinase (n-C18:0) (EC 2.7.1.107), encoded by dmul_RS18075.
- 2 H+ + phosphatidylserine ditetradecanoyl <-> CO2 + phosphatidylethanolamine ditetradecanoyl in the cytosol. Phosphatidylserine decarboxylase (n-C14:0) (EC 4.1.1.65), encoded by dmul_RS06390.
- H2O + Glycerophosphocholine -> H+ + Glycerol-3-phosphate + Choline in the cytosol. sn-Glycero-3-phosphocholine glycerophosphohydrolase (EC 3.1.4.2, 3.1.4.46), encoded by dmul_RS19355.
- 2 H+ + phosphatidylserine didodecanoyl <-> CO2 + phosphatidylethanolamine didodecanoyl in the cytosol. Phosphatidylserine decarboxylase (n-C12:0) (EC 4.1.1.65), encoded by dmul_RS06390.
- 2 H+ + phosphatidylserine dihexadec-9-enoyl <-> CO2 + phosphatidylethanolamine dihexadec-9enoyl in the cytosol. Phosphatidylserine decarboxylase (n-C16:1) (EC 4.1.1.65), encoded by dmul_RS06390.
- H2O + 2-Acyl-sn-glycero-3-phosphoglycerol tetradec-7-enoyl -> H+ + Glycerophosphoglycerol + tetradecenoate in the cytosol. Lysophospholipase L2 (2-acylglycerophosphoglycerol, n-C14:1) (EC 3.1.1.5), encoded by dmul_RS11900.
- 2 H+ + phosphatidylserine dihexadecanoyl <-> CO2 + phosphatidylethanolamine dihexadecanoyl in the cytosol. Phosphatidylserine decarboxylase (n-C16:0) (EC 4.1.1.65), encoded by dmul_RS06390.
- H2O + 2-Acyl-sn-glycero-3-phosphoethanolamine tetradec-7-enoyl -> H+ + Glycerophosphoethanolamine + tetradecenoate in the cytosol. Lysophospholipase L2 (2-acylglycerophosphoethanolamine, n-C14:1) (EC 3.1.1.5), encoded by dmul_RS11900.
- H2O + H+ + L-2-Lysophosphatidylethanolamine -> Glycerophosphoethanolamine + ocdca in the cytosol. Lysophospholipase L1 (2-acylglycerophosphoethanolamine, n-C18:0) (periplasm) (EC 3.1.1.5), encoded by dmul_RS11900.
- 2 H+ + phosphatidylserine ditetradec-7-enoyl <-> CO2 + phosphatidylethanolamine ditetradec-7-enoyl in the cytosol. Phosphatidylserine decarboxylase (n-C14:1) (EC 4.1.1.65), encoded by dmul_RS06390.
- H2O + 2-tetradec-7-enoyl-sn-glycerol 3-phosphate -> 2 H+ + Glycerol-3-phosphate + tetradecenoate in the cytosol. Lysophospholipase L2 (2-acylglycerophosphotidate, n-C14:1) (EC 3.1.1.5), encoded by dmul_RS11900.
- 2 H+ + phosphatidylserine dioctadec-11-enoyl <-> CO2 + phosphatidylethanolamine dioctadec-11-enoyl in the cytosol. Phosphatidylserine decarboxylase (n-C18:1) (EC 4.1.1.65), encoded by dmul_RS06390.